Biosynthesis of cofactors - Labilibaculum antarcticum (part 2 of 2)
KEGG pathway mbas01240
Organism: Labilibaculum antarcticum (Prokaryotes > Bacteria > Bacteroidota > Labilibaculum)
Projected from a reference pathway through KEGG orthologs, so not all of it need apply to this organism.

[Riboflavin biosynthesis, plants and bacteria, GTP => riboflavin/FMN/FAD (module M00125, partly present)]
(2) 2,5-Diamino-6-(5-phospho-D-ribosylamino)pyrimidin-4(3H)-one => 5-Amino-6-(5'-phosphoribosylamino)uracil. 2,5-Diamino-6-(5-phospho-D-ribosylamino)pyrimidin-4(3H)-one + H2O <=> 5-Amino-6-(5'-phosphoribosylamino)uracil + Ammonia (R03459, EC 3.5.4.26). Catalysed by diaminohydroxyphosphoribosylaminopyrimidine deaminase / 5-amino-6-(5-phosphoribosylamino)uracil reductase: ALGA_2094.
(3) 5-Amino-6-(5'-phosphoribosylamino)uracil => 5-Amino-6-(5'-phospho-D-ribitylamino)uracil. 5-Amino-6-(5'-phospho-D-ribitylamino)uracil + NADP+ <=> 5-Amino-6-(5'-phosphoribosylamino)uracil + NADPH + H+ (R03458, EC 1.1.1.193). Catalysed by diaminohydroxyphosphoribosylaminopyrimidine deaminase / 5-amino-6-(5-phosphoribosylamino)uracil reductase: ALGA_2094.
(4) 5-Amino-6-(5'-phospho-D-ribitylamino)uracil => 5-Amino-6-(1-D-ribitylamino)uracil. Reaction R07280. No gene is listed for this step.
(5) New starting compound: D-Ribulose 5-phosphate => L-3,4-Dihydroxybutan-2-one 4-phosphate. D-Ribulose 5-phosphate <=> L-3,4-Dihydroxybutan-2-one 4-phosphate + Formate (R07281, EC 4.1.99.12). Catalysed by 3,4-dihydroxy 2-butanone 4-phosphate synthase / GTP cyclohydrolase II: ALGA_2096.
(6) 5-Amino-6-(1-D-ribitylamino)uracil + L-3,4-Dihydroxybutan-2-one 4-phosphate => 6,7-Dimethyl-8-(D-ribityl)lumazine. 5-Amino-6-(1-D-ribitylamino)uracil + L-3,4-Dihydroxybutan-2-one 4-phosphate <=> 6,7-Dimethyl-8-(D-ribityl)lumazine + 2 H2O + Orthophosphate (R04457, EC 2.5.1.78). Catalysed by 6,7-dimethyl-8-ribityllumazine synthase: ALGA_2097.
(7) 6,7-Dimethyl-8-(D-ribityl)lumazine => Riboflavin. 2 6,7-Dimethyl-8-(D-ribityl)lumazine <=> Riboflavin + 5-Amino-6-(1-D-ribitylamino)uracil (R00066, EC 2.5.1.9). Catalysed by riboflavin synthase: ALGA_2095.
(8) Riboflavin => FMN. ATP + Riboflavin <=> ADP + FMN (R00549, EC 2.7.1.26). Catalysed by riboflavin kinase / FMN adenylyltransferase: ALGA_1346.
(9) FMN => FAD. ATP + FMN <=> Diphosphate + FAD (R00161, EC 2.7.7.2). Catalysed by riboflavin kinase / FMN adenylyltransferase: ALGA_1346.

[Heme biosynthesis, bacteria, glutamyl-tRNA => coproporphyrin III => heme (module M00926, partly present)]
(1) L-Glutamyl-tRNA(Glu) => (S)-4-Amino-5-oxopentanoate. Reaction R04109 (ALGA_3940), as in step 2 of module M00121.
(2) (S)-4-Amino-5-oxopentanoate => 5-Aminolevulinate. Reaction R02272 (ALGA_3951), as in step 3 of module M00121.
(3) 5-Aminolevulinate => Porphobilinogen. Reaction R00036 (ALGA_3942), as in step 4 of module M00121.
(4) Porphobilinogen => Hydroxymethylbilane. Reaction R00084 (ALGA_3941), as in step 5 of module M00121.
(5) Hydroxymethylbilane => Uroporphyrinogen III. Reaction R03165 (ALGA_1767, ALGA_3952), as in step 6 of module M00121.
(6) Uroporphyrinogen III => Coproporphyrinogen III. Reaction R03197 (ALGA_0304, ALGA_2906, ALGA_2910, ALGA_3943), as in step 7 of module M00121.
(7) Coproporphyrinogen III => Coproporphyrin III. Coproporphyrinogen III + 3 Oxygen <=> Coproporphyrin III + 3 Hydrogen peroxide (R04178, EC 1.3.3.15). Catalysed by protoporphyrinogen/coproporphyrinogen III oxidase: ALGA_0799.
(8) Coproporphyrin III => Fe-coproporphyrin III. Fe-coproporphyrin III + 2 H+ <=> Coproporphyrin III + Fe2+ (R11329, EC 4.99.1.9). Catalysed by protoporphyrin/coproporphyrin ferrochelatase: ALGA_0862.
(9) Fe-coproporphyrin III => Heme. Reaction R11522. No gene is listed for this step.

[Menaquinone biosynthesis, chorismate (+ polyprenyl-PP) => menaquinol (module M00116, partly present)]
(1) Chorismate <=> Isochorismate. Reaction R01717. No gene is listed for this step.
(2) Isochorismate => 2-Succinyl-5-enolpyruvyl-6-hydroxy-3-cyclohexene-1-carboxylate. Isochorismate + 2-Oxoglutarate <=> 2-Succinyl-5-enolpyruvyl-6-hydroxy-3-cyclohexene-1-carboxylate + CO2 (R08165, EC 2.2.1.9). Catalysed by 2-succinyl-5-enolpyruvyl-6-hydroxy-3-cyclohexene-1-carboxylate synthase: ALGA_3206.
(3) 2-Succinyl-5-enolpyruvyl-6-hydroxy-3-cyclohexene-1-carboxylate => (1R,6R)-6-Hydroxy-2-succinylcyclohexa-2,4-diene-1-carboxylate. Reaction R08166. No gene is listed for this step.
(4) (1R,6R)-6-Hydroxy-2-succinylcyclohexa-2,4-diene-1-carboxylate => 2-Succinylbenzoate. 2-Succinylbenzoate + H2O <=> (1R,6R)-6-Hydroxy-2-succinylcyclohexa-2,4-diene-1-carboxylate (R04031, EC 4.2.1.113). Catalysed by o-succinylbenzoate synthase: ALGA_3214.
(5) 2-Succinylbenzoate => 2-Succinylbenzoyl-CoA. ATP + 2-Succinylbenzoate + CoA <=> AMP + Diphosphate + 2-Succinylbenzoyl-CoA (R04030, EC 6.2.1.26). Catalysed by o-succinylbenzoate---CoA ligase: ALGA_3215.
(6) 2-Succinylbenzoyl-CoA => 1,4-Dihydroxy-2-naphthoyl-CoA. 2-Succinylbenzoyl-CoA <=> 1,4-Dihydroxy-2-naphthoyl-CoA + H2O (R07263, EC 4.1.3.36). Catalysed by naphthoate synthase: ALGA_3207.
(7) 1,4-Dihydroxy-2-naphthoyl-CoA => 1,4-Dihydroxy-2-naphthoate. 1,4-Dihydroxy-2-naphthoyl-CoA + H2O <=> 1,4-Dihydroxy-2-naphthoate + CoA (R07262, EC 3.1.2.28). Catalysed by 1,4-dihydroxy-2-naphthoyl-CoA hydrolase: ALGA_3204.
(8) 1,4-Dihydroxy-2-naphthoate + all-trans-Polyprenyl diphosphate => Demethylmenaquinol. all-trans-Polyprenyl diphosphate + 1,4-Dihydroxy-2-naphthoate <=> Demethylmenaquinol + Diphosphate + CO2 (R10757, EC 2.5.1.74). Catalysed by 1,4-dihydroxy-2-naphthoate polyprenyltransferase: ALGA_3213.
(9) Demethylmenaquinol => Menaquinol. Demethylmenaquinol + S-Adenosyl-L-methionine <=> Menaquinol + S-Adenosyl-L-homocysteine (R09736, EC 2.1.1.163). Catalysed by demethylmenaquinone methyltransferase / 2-methoxy-6-polyprenyl-1,4-benzoquinol methylase: ALGA_2581.

[Siroheme biosynthesis, glutamyl-tRNA => siroheme (module M00846, partly present)]
(1) L-Glutamyl-tRNA(Glu) => (S)-4-Amino-5-oxopentanoate. Reaction R04109 (ALGA_3940), as in step 2 of module M00121.
(2) (S)-4-Amino-5-oxopentanoate => 5-Aminolevulinate. Reaction R02272 (ALGA_3951), as in step 3 of module M00121.
(3) 5-Aminolevulinate => Porphobilinogen. Reaction R00036 (ALGA_3942), as in step 4 of module M00121.
(4) Porphobilinogen => Hydroxymethylbilane. Reaction R00084 (ALGA_3941), as in step 5 of module M00121.
(5) Hydroxymethylbilane => Uroporphyrinogen III. Reaction R03165 (ALGA_1767, ALGA_3952), as in step 6 of module M00121.
(6) Uroporphyrinogen III => Precorrin 2. 2 S-Adenosyl-L-methionine + Uroporphyrinogen III <=> 2 S-Adenosyl-L-homocysteine + Precorrin 2 (R03194, EC 2.1.1.107). Catalysed by uroporphyrin-III C-methyltransferase: ALGA_0795, ALGA_3499.
(7) Precorrin 2 => Sirohydrochlorin. Precorrin 2 + NAD+ <=> Sirohydrochlorin + NADH + H+ (R03947, EC 1.3.1.76). Catalysed by precorrin-2 dehydrogenase: ALGA_0792.
(8) Sirohydrochlorin => Siroheme. Reaction R02864. No gene is listed for this step.

[Ascorbate biosynthesis, animals, glucose-1P => ascorbate (module M00129, partly present)]
(1) D-Glucose 1-phosphate => UDP-glucose. Reaction R00289. No gene is listed for this step.
(2) UDP-glucose => UDP-glucuronate. UDP-glucose + H2O + 2 NAD+ <=> UDP-glucuronate + 2 NADH + 2 H+ (R00286, EC 1.1.1.22). Catalysed by UDPglucose 6-dehydrogenase: ALGA_0248, ALGA_2115, ALGA_3057.
(3) UDP-glucuronate => beta-D-Glucuronoside. Reaction R01383. No gene is listed for this step.
(4) beta-D-Glucuronoside => D-Glucuronate. H2O + beta-D-Glucuronoside <=> D-Glucuronate + Alcohol (R01478, EC 3.2.1.31). Catalysed by beta-glucuronidase: ALGA_0043.
(5) D-Glucuronate => L-Gulonate. L-Gulonate + NADP+ <=> D-Glucuronate + NADPH + H+ (R01481, EC 1.1.1.2). Catalysed by alcohol dehydrogenase (NADP+): ALGA_2754, ALGA_2756.
(6) L-Gulonate => L-Gulono-1,4-lactone. L-Gulono-1,4-lactone + H2O <=> L-Gulonate (R02933, EC 3.1.1.17). Catalysed by gluconolactonase: ALGA_3378.
(7) L-Gulono-1,4-lactone => Ascorbate. Reaction R03184 then R00647 or R10053. No gene is listed for this step.

[Pantothenate biosynthesis, valine/L-aspartate => pantothenate (module M00119, partly present)]
(1) L-Valine <=> 3-Methyl-2-oxobutanoic acid. L-Valine + 2-Oxoglutarate <=> 3-Methyl-2-oxobutanoic acid + L-Glutamate (R01214, EC 2.6.1.42). Catalysed by branched-chain amino acid aminotransferase: ALGA_1700, ALGA_2887.
(2) 3-Methyl-2-oxobutanoic acid => 2-Dehydropantoate. 5,10-Methylenetetrahydrofolate + 3-Methyl-2-oxobutanoic acid + H2O <=> Tetrahydrofolate + 2-Dehydropantoate (R01226, EC 2.1.2.11). Catalysed by 3-methyl-2-oxobutanoate hydroxymethyltransferase: ALGA_0895.
(3) 2-Dehydropantoate => (R)-Pantoate. Reaction R02472. No gene is listed for this step.
(4) New starting compound: L-Aspartate => beta-Alanine. L-Aspartate <=> beta-Alanine + CO2 (R00489, EC 4.1.1.11). Catalysed by aspartate 1-decarboxylase: ALGA_1938.
(5) (R)-Pantoate + beta-Alanine => Pantothenate. ATP + (R)-Pantoate + beta-Alanine <=> AMP + Diphosphate + Pantothenate (R02473, EC 6.3.2.1). Catalysed by pantoate--beta-alanine ligase: ALGA_1939.

[Molybdenum cofactor biosynthesis, GTP => molybdenum cofactor (module M00880, partly present)]
(1) GTP => (8S)-3',8-Cyclo-7,8-dihydroguanosine 5'-triphosphate. GTP + S-Adenosyl-L-methionine + Reduced acceptor <=> (8S)-3',8-Cyclo-7,8-dihydroguanosine 5'-triphosphate + 5'-Deoxyadenosine + L-Methionine + Acceptor (R09394, EC 4.1.99.22). Catalysed by GTP 3',8-cyclase: ALGA_0390.
(2) (8S)-3',8-Cyclo-7,8-dihydroguanosine 5'-triphosphate => Precursor Z. (8S)-3',8-Cyclo-7,8-dihydroguanosine 5'-triphosphate + H2O <=> Precursor Z + Diphosphate (R11372, EC 4.6.1.17). Catalysed by cyclic pyranopterin monophosphate synthase: ALGA_0391.
(3) Precursor Z => Molybdopterin. Reaction R09395. No gene is listed for this step.
(4) Molybdopterin => Adenylated molybdopterin. ATP + Molybdopterin <=> Diphosphate + Adenylated molybdopterin (R09726, EC 2.7.7.75). Catalysed by molybdopterin adenylyltransferase: ALGA_0392.
(5) Adenylated molybdopterin => Molybdoenzyme molybdenum cofactor. Adenylated molybdopterin + Molybdate <=> Molybdoenzyme molybdenum cofactor + AMP + H2O (R09735, EC 2.10.1.1). Catalysed by molybdopterin molybdotransferase: ALGA_0389.

[C1-unit interconversion, prokaryotes (module M00140, partly present)]
(1) Tetrahydrofolate => 5,10-Methylenetetrahydrofolate. 5,10-Methylenetetrahydrofolate + Glycine + H2O <=> Tetrahydrofolate + L-Serine (R00945, EC 2.1.2.1). Catalysed by glycine hydroxymethyltransferase: ALGA_0845.
(2) 5,10-Methylenetetrahydrofolate <=> 5,10-Methenyltetrahydrofolate. 5,10-Methylenetetrahydrofolate + NADP+ <=> 5,10-Methenyltetrahydrofolate + NADPH (R01220, EC 1.5.1.5). Catalysed by methylenetetrahydrofolate dehydrogenase (NADP+) / methenyltetrahydrofolate cyclohydrolase: ALGA_2894.
(3) 5,10-Methenyltetrahydrofolate <=> 10-Formyltetrahydrofolate. 5,10-Methenyltetrahydrofolate + H2O <=> 10-Formyltetrahydrofolate + H+ (R01655, EC 3.5.4.9). Catalysed by methylenetetrahydrofolate dehydrogenase (NADP+) / methenyltetrahydrofolate cyclohydrolase: ALGA_2894.
(4) 10-Formyltetrahydrofolate => Tetrahydrofolate. Reaction R00943. No gene is listed for this step.

[Glutathione biosynthesis, glutamate => glutathione (module M00118, partly present)]
(1) L-Glutamate => gamma-L-Glutamyl-L-cysteine. ATP + L-Glutamate + L-Cysteine <=> ADP + Orthophosphate + gamma-L-Glutamyl-L-cysteine (R00894, EC 6.3.2.2). Catalysed by glutamate---cysteine ligase: ALGA_4225.
(2) gamma-L-Glutamyl-L-cysteine => Glutathione. ATP + gamma-L-Glutamyl-L-cysteine + Glycine <=> ADP + Orthophosphate + Glutathione (R00497, EC 6.3.2.3). Catalysed by glutamate---cysteine ligase / glutathione synthase: ALGA_4225.

[Further reactions]
- Sirohydrochlorin => Cobalt-sirohydrochlorin. Sirohydrochlorin + Cobalt ion <=> Cobalt-sirohydrochlorin + 2 H+ (R05807, EC 4.99.1.3). Catalysed by sirohydrochlorin cobaltochelatase: ALGA_3500.
- Cobalt-sirohydrochlorin => Cobalt-factor III. Cobalt-sirohydrochlorin + S-Adenosyl-L-methionine <=> Cobalt-factor III + S-Adenosyl-L-homocysteine (R05808, EC 2.1.1.151). Catalysed by precorrin-2/cobalt-factor-2 C20-methyltransferase: ALGA_3501.
- Cobalt-precorrin 5B => Cobalt-precorrin 6. Cobalt-precorrin 5B + S-Adenosyl-L-methionine <=> Cobalt-precorrin 6 + S-Adenosyl-L-homocysteine (R07773, EC 2.1.1.195). Catalysed by cobalt-precorrin-5B (C1)-methyltransferase: ALGA_3505.
- Cobalt-dihydro-precorrin 6 => Cobalt-precorrin 7. Cobalt-dihydro-precorrin 6 + S-Adenosyl-L-methionine <=> Cobalt-precorrin 7 + S-Adenosyl-L-homocysteine + CO2 (R07774, EC 2.1.1.196). Catalysed by precorrin-6B C5,15-methyltransferase / cobalt-precorrin-6B C5,C15-methyltransferase: ALGA_3503.
- Cobalt-precorrin 7 => Cobalt-precorrin 8. Cobalt-precorrin 7 + S-Adenosyl-L-methionine <=> Cobalt-precorrin 8 + S-Adenosyl-L-homocysteine (R07775, EC 2.1.1.289). Catalysed by precorrin-6B C5,15-methyltransferase / cobalt-precorrin-6B C5,C15-methyltransferase: ALGA_3503.
- Cobyrinate => Cob(II)yrinate a,c diamide. Cobyrinate + 2 L-Glutamine + 2 ATP + 2 H2O <=> Cob(II)yrinate a,c diamide + 2 L-Glutamate + 2 ADP + 2 Orthophosphate (R05815, EC 6.3.5.11). Catalysed by cobyrinic acid a,c-diamide synthase: ALGA_4017.
- Precorrin 2 => Precorrin 3A. S-Adenosyl-L-methionine + Precorrin 2 <=> S-Adenosyl-L-homocysteine + Precorrin 3A + H+ (R03948, EC 2.1.1.130). Catalysed by precorrin-2/cobalt-factor-2 C20-methyltransferase: ALGA_3501.
- Precorrin 6Y => Precorrin 8X. 2 S-Adenosyl-L-methionine + Precorrin 6Y <=> 2 S-Adenosyl-L-homocysteine + Precorrin 8X + CO2 (R05149, EC 2.1.1.132). Catalysed by precorrin-6B C5,15-methyltransferase / cobalt-precorrin-6B C5,C15-methyltransferase: ALGA_3503.
- Hydrogenobyrinate => Hydrogenobyrinate a,c diamide. Hydrogenobyrinate + 2 L-Glutamine + 2 ATP + 2 H2O <=> Hydrogenobyrinate a,c diamide + 2 Orthophosphate + 2 L-Glutamate + 2 ADP (R05224, EC 6.3.5.9). Catalysed by cobyrinic acid a,c-diamide synthase: ALGA_4017.
- L-Tyrosine => Iminoglycine. L-Tyrosine + S-Adenosyl-L-methionine + Reduced acceptor <=> Iminoglycine + 4-Cresol + 5'-Deoxyadenosine + L-Methionine + Acceptor (R10246, EC 4.1.99.19). Catalysed by 2-iminoacetate synthase: ALGA_2635.
- 2-Methoxy-6-all-trans-polyprenyl-1,4-benzoquinol => 5-Methoxy-2-methyl-3-(all-trans-polyprenyl)benzene-1,4-diol. S-Adenosyl-L-methionine + 2-Methoxy-6-all-trans-polyprenyl-1,4-benzoquinol <=> S-Adenosyl-L-homocysteine + 5-Methoxy-2-methyl-3-(all-trans-polyprenyl)benzene-1,4-diol (R09737, EC 2.1.1.201). Catalysed by demethylmenaquinone methyltransferase / 2-methoxy-6-polyprenyl-1,4-benzoquinol methylase: ALGA_2581.
- D-Fructose 6-phosphate => D-Mannose 6-phosphate. D-Mannose 6-phosphate <=> D-Fructose 6-phosphate (R00772, EC 5.3.1.8). Catalysed by mannose-6-phosphate isomerase: ALGA_1095.
- 2-Oxo-3-hydroxy-4-phosphobutanoate <=> O-Phospho-4-hydroxy-L-threonine. O-Phospho-4-hydroxy-L-threonine + 2-Oxoglutarate <=> 2-Oxo-3-hydroxy-4-phosphobutanoate + L-Glutamate (R05085, EC 2.6.1.52). Catalysed by phosphoserine aminotransferase: ALGA_3109.
- 3-Amino-2-oxopropyl phosphate => Pyridoxine phosphate. 3-Amino-2-oxopropyl phosphate + 1-Deoxy-D-xylulose 5-phosphate <=> Pyridoxine phosphate + Orthophosphate + 2 H2O (R05838, EC 2.6.99.2). Catalysed by pyridoxine 5-phosphate synthase: ALGA_1089.
- Pyridoxine phosphate => Pyridoxal phosphate. Pyridoxine phosphate + Oxygen <=> Hydrogen peroxide + Pyridoxal phosphate (R00278, EC 1.4.3.5). Catalysed by pyridoxamine 5'-phosphate oxidase: ALGA_3188.
- Thiamin monophosphate => Thiamine. Thiamin monophosphate + H2O <=> Thiamine + Orthophosphate (R02135, EC 3.1.3.1). Catalysed by alkaline phosphatase: ALGA_0334, ALGA_1602.
- Thiamine => Thiamin diphosphate. ATP + Thiamine <=> AMP + Thiamin diphosphate (R00619, EC 2.7.6.2). Catalysed by thiamine pyrophosphokinase: ALGA_0965.
- Futalosine => Dehypoxanthine futalosine. Futalosine + H2O <=> Dehypoxanthine futalosine + Hypoxanthine (R08587, EC 3.2.2.26). Catalysed by futalosine hydrolase: ALGA_1067.
- 8-Amino-7-(carboxyamino)nonanoate => Dethiobiotin. 8-Amino-7-(carboxyamino)nonanoate + ATP <=> Dethiobiotin + ADP + Orthophosphate (R12934, EC 6.3.3.3). Catalysed by dethiobiotin synthetase: ALGA_4008.
- Chorismate => 4-Amino-4-deoxychorismate. Chorismate + L-Glutamine <=> 4-Amino-4-deoxychorismate + L-Glutamate (R01716, EC 2.6.1.85). Catalysed by para-aminobenzoate synthetase component I: ALGA_0624.
- Phylloquinone => Phylloquinol. Phylloquinone + NADH + H+ <=> Phylloquinol + NAD+ (R03816, EC 1.6.5.2). Catalysed by NAD(P)H dehydrogenase (quinone): ALGA_3812.
- Heme => Heme O. Heme + H2O + trans,trans-Farnesyl diphosphate <=> Heme O + Diphosphate (R07411, EC 2.5.1.141). Catalysed by heme o synthase: ALGA_1233.
- GTP => 7,8-Dihydroneopterin 3'-triphosphate. GTP + H2O <=> 7,8-Dihydroneopterin 3'-triphosphate + Formate (R00424, EC 3.5.4.16). Catalysed by GTP cyclohydrolase IA: ALGA_1068.
- 7,8-Dihydroneopterin 3'-triphosphate => 6-Pyruvoyltetrahydropterin. 7,8-Dihydroneopterin 3'-triphosphate <=> 6-Pyruvoyltetrahydropterin + Triphosphate (R04286, EC 4.2.3.12). Catalysed by 6-pyruvoyltetrahydropterin/6-carboxytetrahydropterin synthase: ALGA_1773.
- 4-Methyl-5-(2-phosphooxyethyl)thiazole + 4-Amino-5-hydroxymethyl-2-methylpyrimidine diphosphate => Thiamin monophosphate. 4-Amino-5-hydroxymethyl-2-methylpyrimidine diphosphate + 4-Methyl-5-(2-phosphooxyethyl)thiazole <=> Diphosphate + Thiamin monophosphate (R03223, EC 2.5.1.3). Catalysed by thiamine-phosphate pyrophosphorylase: ALGA_3765.
- Menaquinone => Menaquinol. Menaquinone + H+ + NADH <=> Menaquinol + NAD+ (R02964, EC 1.6.5.2). Catalysed by NAD(P)H dehydrogenase (quinone): ALGA_3812.
- NAD+ => NADP+. ATP + NAD+ <=> ADP + NADP+ (R00104, EC 2.7.1.23). Catalysed by NAD+ kinase: ALGA_1087.
- 6-Hydroxymethyl-7,8-dihydropterin diphosphate => N-[(7,8-Dihydropterin-6-yl)methyl]-4-(beta-D-ribofuranosyl)aniline 5'-phosphate. 6-Hydroxymethyl-7,8-dihydropterin diphosphate + 4-(beta-D-Ribofuranosyl)aniline 5'-phosphate <=> N-[(7,8-Dihydropterin-6-yl)methyl]-4-(beta-D-ribofuranosyl)aniline 5'-phosphate + Diphosphate (R10339, EC 2.5.1.105). Catalysed by 7,8-dihydropterin-6-yl-methyl-4-(beta-D-ribofuranosyl)aminobenzene 5'-phosphate synthase: ALGA_2088, ALGA_3156.
- Dihydrofolate <=> Folate. Dihydrofolate + NAD+ <=> Folate + NADH + H+ (R02235, EC 1.5.1.3). Catalysed by dihydrofolate reductase: ALGA_1330.
- Folate => Tetrahydrofolate. Tetrahydrofolate + 2 NAD+ <=> Folate + 2 NADH + 2 H+ (R00937, EC 1.5.1.3). Catalysed by dihydrofolate reductase: ALGA_1330.
- Tetrahydrofolate <=> THF-L-glutamate. ATP + Tetrahydrofolate + L-Glutamate <=> ADP + Orthophosphate + THF-L-glutamate (R00942, EC 6.3.2.17). Catalysed by dihydrofolate synthase / folylpolyglutamate synthase: ALGA_0988.
- Folate => Tetrahydrofolate. Tetrahydrofolate + 2 NADP+ <=> Folate + 2 NADPH + 2 H+ (R00940, EC 1.5.1.3). Catalysed by dihydrofolate reductase: ALGA_1330.
- Dihydrofolate <=> Folate. Dihydrofolate + NADP+ <=> Folate + NADPH + H+ (R02236, EC 1.5.1.3). Catalysed by dihydrofolate reductase: ALGA_1330.
- UDP-glucuronate <=> UDP-D-galacturonate (R01385, EC 5.1.3.6). Catalysed by UDP-glucuronate 4-epimerase: ALGA_1727.
- 4-Amino-5-hydroxymethyl-2-methylpyrimidine => 4-Amino-2-methyl-5-(phosphooxymethyl)pyrimidine. ATP + 4-Amino-5-hydroxymethyl-2-methylpyrimidine <=> ADP + 4-Amino-2-methyl-5-(phosphooxymethyl)pyrimidine (R03471, EC 2.7.1.49). Catalysed by hydroxymethylpyrimidine/phosphomethylpyrimidine kinase: ALGA_3767.
- Enzyme N6-(dihydrolipoyl)lysine <=> Enzyme N6-(lipoyl)lysine. Enzyme N6-(dihydrolipoyl)lysine + NAD+ <=> Enzyme N6-(lipoyl)lysine + NADH + H+ (R07618, EC 1.8.1.4). Catalysed by dihydrolipoyl dehydrogenase: ALGA_0007, ALGA_2389.
- L-Methionine => S-Adenosyl-L-methionine. Orthophosphate + Diphosphate + S-Adenosyl-L-methionine <=> ATP + L-Methionine + H2O (R00177, EC 2.5.1.6). Catalysed by S-adenosylmethionine synthetase: ALGA_1886.
- Nicotinamide => Nicotinate. Nicotinamide + H2O <=> Nicotinate + Ammonia (R01268, EC 3.5.1.19). Catalysed by nicotinamidase/pyrazinamidase: ALGA_2405.
- Nicotinate => Nicotinate D-ribonucleotide. Nicotinate D-ribonucleotide + Diphosphate + ADP + Orthophosphate <=> Nicotinate + 5-Phospho-alpha-D-ribose 1-diphosphate + ATP + H2O + H+ (R01724, EC 6.3.4.21). Catalysed by nicotinate phosphoribosyltransferase: ALGA_2482.
- Cob(I)alamin => Cobamide coenzyme. ATP + Cob(I)alamin <=> Triphosphate + Cobamide coenzyme (R01492, EC 2.5.1.17). Catalysed by cob(I)alamin adenosyltransferase: ALGA_0811.
- Biopterin => Tetrahydrobiopterin. Tetrahydrobiopterin + 2 NADP+ <=> Biopterin + 2 NADPH + 2 H+ (R01812, EC 1.5.1.33). Catalysed by pteridine reductase: ALGA_3591.
- L-Cysteine => [Enzyme]-S-sulfanylcysteine. [Enzyme]-cysteine + L-Cysteine <=> [Enzyme]-S-sulfanylcysteine + L-Alanine (R07460, EC 2.8.1.7). Catalysed by cysteine desulfurase: ALGA_2676.
- Octanoic acid => [Lipoyl-carrier protein E2]-N6-octanoyl-L-lysine. ATP + Octanoic acid + Lipoyl-carrier protein E2 <=> [Lipoyl-carrier protein E2]-N6-octanoyl-L-lysine + AMP + Diphosphate (R12429, EC 6.3.1.20). Catalysed by lipoate---protein ligase: ALGA_1780.
- Biopterin => 7,8-Dihydrobiopterin. 7,8-Dihydrobiopterin + NADP+ <=> Biopterin + NADPH + H+ (R12644, EC 1.5.1.33). Catalysed by pteridine reductase: ALGA_3591.
- 7,8-Dihydrobiopterin => Tetrahydrobiopterin. Tetrahydrobiopterin + NADP+ <=> 7,8-Dihydrobiopterin + NADPH + H+ (R11765, EC 1.5.1.3, 1.5.1.33). Catalysed by dihydrofolate reductase: ALGA_1330; pteridine reductase: ALGA_3591.
- THF-polyglutamate <=> THF-polyglutamate. ATP + THF-polyglutamate(n) + L-Glutamate <=> ADP + Orthophosphate + THF-polyglutamate(n+1) (R04241, EC 6.3.2.17). Catalysed by dihydrofolate synthase / folylpolyglutamate synthase: ALGA_0988.

[Modules complete in this genome]
- Tetrahydrofolate biosynthesis, GTP => THF (M00126)
- Adenine ribonucleotide biosynthesis, IMP => ADP,ATP (M00049)
- De novo pyrimidine biosynthesis, glutamine (+ PRPP) => UMP (M00051)
- Pyrimidine ribonucleotide biosynthesis, UMP => UDP/UTP,CDP/CTP (M00052)
- NAD biosynthesis, aspartate => quinolinate => NAD (M00115)
- Coenzyme A biosynthesis, pantothenate => CoA (M00120)
- Heme biosynthesis, plants and bacteria, glutamate => heme (M00121)
- Cobalamin biosynthesis, cobyrinate a,c-diamide => cobalamin (M00122)
- Biotin biosynthesis, pimeloyl-ACP/CoA => biotin (M00123)
- Pimeloyl-ACP biosynthesis, BioC-BioH pathway, malonyl-ACP => pimeloyl-ACP (M00572)
- Lipoic acid biosynthesis, plants and bacteria, octanoyl-ACP => dihydrolipoyl-E2/H (M00881)
- Thiamine biosynthesis, archaea, AIR (+ NAD+) => TMP/TPP (M00896)
